Glycolysis / Gluconeogenesis in Burkholderia cepacia
Subsystem of Burkholderia cepacia R1808 (ModelSEED/ProjectNotebooks), a genome-scale metabolic model of Burkholderia cepacia. It holds 17 reactions and 27 genes.
The model file names no subsystems; reactions are grouped by the subsystem or pathway that their identifiers have in BiGG, VMH, KEGG or MetaCyc, so a group may be only a fragment of its pathway.

- NAD + Ethanol ⇌ H+ + Acetaldehyde + NADH in the cytosol. Ethanol:NAD+ oxidoreductase (EC 1.1.1.1, 1.1.1.71), encoded by peg_2898 or peg_3403.
- H2O + Acetaldehyde + NAD → Acetate + 2 H+ + NADH in the cytosol. Acetaldehyde:NAD+ oxidoreductase (EC 1.2.1.3, 1.2.1.5), encoded by peg_2828 or peg_3985 or peg_1079 or peg_4738 or peg_5050.
- Acetate + H+ + CoA + ATP ⇌ AMP + PPi + Acetyl-CoA in the cytosol. Acetate:CoA ligase (AMP-forming) (EC 6.2.1.1), encoded by peg_2135 or peg_3199.
- Acetyl-CoA + Dihydrolipoamide ⇌ CoA + S-Acetyldihydrolipoamide in the cytosol. acetyl-CoA:enzyme N6-(dihydrolipoyl)lysine S-acetyltransferase (EC 2.3.1.12), encoded by peg_3087 or peg_3351 or peg_1369.
- 2-Hydroxyethyl-ThPP + Lipoamide ⇌ S-Acetyldihydrolipoamide + TPP in the cytosol. 2-(alpha-Hydroxyethyl)thiamine diphosphate:lipoamide (EC 1.2.4.1), encoded by peg_3353 or peg_3086.
- H+ + Pyruvate + TPP → 2-Hydroxyethyl-ThPP + CO2 in the cytosol. pyruvate:thiamin diphosphate acetaldehydetransferase (EC 1.2.4.1, 2.2.1.6, 4.1.1.1), encoded by peg_5277 or peg_5276 or peg_3353 or peg_3086.
- Pyruvate + ATP ⇌ ADP + Phosphoenolpyruvate in the cytosol. ATP:pyruvate O2-phosphotransferase (EC 2.7.1.40), encoded by peg_5113.
- 2-Phospho-D-glycerate ⇌ H2O + Phosphoenolpyruvate in the cytosol. 2-Phospho-D-glycerate hydro-lyase (EC 4.2.1.11), encoded by peg_6130.
- Glucose-1-phosphate ⇌ D-glucose-6-phosphate in the cytosol. alpha-D-Glucose 1-phosphate 1,6-phosphomutase (EC 5.4.2.2, 5.4.2.5), encoded by GAP.
- D-glucose-6-phosphate ⇌ beta-D-Glucose 6-phosphate in the cytosol. alpha-D-Glucose 6-phosphate ketol-isomerase (EC 5.1.3.15, 5.3.1.9), encoded by peg_6060.
- beta-D-Glucose 6-phosphate ⇌ D-fructose-6-phosphate in the cytosol. beta-D-Glucose 6-phosphate ketol-isomerase (EC 5.3.1.9), encoded by peg_6060.
- ATP + beta-D-Glucose ⇌ ADP + beta-D-Glucose 6-phosphate in the cytosol. ATP:D-glucose 6-phosphotransferase (EC 2.7.1.1, 2.7.1.2), encoded by peg_1786.
- Phosphate + Glyceraldehyde3-phosphate + NAD ⇌ NADH + 1,3-Bisphospho-D-glycerate in the cytosol. D-Glyceraldehyde-3-phosphate:NAD+ oxidoreductase(phosphorylating) (EC 1.2.1.12, 1.2.1.59), encoded by peg_3725.
- H+ + ATP + 3-Phosphoglycerate ⇌ ADP + 1,3-Bisphospho-D-glycerate in the cytosol. ATP:3-phospho-D-glycerate 1-phosphotransferase (EC 2.7.2.3), encoded by peg_5112.
- Oxaloacetate + H+ + GTP → GDP + CO2 + Phosphoenolpyruvate in the cytosol. GTP:oxaloacetate carboxy-lyase (transphosphorylating) (EC 4.1.1.32), encoded by peg_2995.
- Glyceraldehyde3-phosphate ⇌ Glycerone-phosphate in the cytosol. D-Glyceraldehyde-3-phosphate ketol-isomerase (EC 5.3.1.1), encoded by peg_5264.
- 2-Phospho-D-glycerate ⇌ 3-Phosphoglycerate in the cytosol. 2-Phospho-D-glycerate 2,3-phosphomutase (EC 5.4.2.1, 5.4.2.11, 5.4.2.12), encoded by peg_3765 or peg_4051.

Genes: peg_3087, peg_3351, peg_1369, peg_2898, peg_3403, peg_2828, peg_3985, peg_1079, peg_4738, peg_5050, peg_5113, peg_2135, peg_3199, peg_3353, peg_3086, peg_6060, peg_6130, peg_5277, peg_5276, GAP, peg_3725, peg_2995, peg_5264, peg_5112, peg_3765, peg_4051, peg_1786